De Novo Triacylglycerol Biosynthesis TG(22:0/i-20:0/i-15:0) (SMP0036731, PW037633)

Organism: Homo sapiens
Category: Metabolic

Description:
A triglyceride (TG, triacylglycerol, TAG, or triacylglyceride) is an ester derived from glycerol and three fatty acids. Triglycerides are the main constituents of body fat in humans and other animals, as well as vegetable fat. They are also present in the blood to enable the bidirectional transference of adipose fat and blood glucose from the liver, and are a major component of human skin oils. (Wikipedia) De novo biosynthesis of triglycerides is also known as the phosphatidic acid pathway, and it is mainly associated with the liver and adipose tissue. All membrane-localized enzymes are coloured dark green in the image. First, dihydroxyacetone phosphate (or glycerone phosphate) from glycolysis is used by the cytosolic enzyme glycerol-3-phosphate dehydrogenase [NAD(+)] to synthesize sn-glycerol 3-phosphate. Second, the mitochondrial outer membrane enzyme glycerol-3-phosphate acyltransferase esterifies an acyl-group to the sn-1 position of sn-glycerol 3-phosphate to form 1-acyl-sn-glycerol 3-phosphate (lysophosphatidic acid or LPA). The next three steps are localized to the endoplasmic reticulum membrane. The enzyme 1-acyl-sn-glycerol-3-phosphate acyltransferase converts LPA into phosphatidic acid (1,2-diacyl-sn-glycerol 3-phosphate) by esterifying an acyl-group to the sn-2 position of the glycerol backbone. Next, magnesium-dependent phosphatidate phosphatase catalyzes the conversion of phosphatidic acid into diacylglycerol. Last, the enzyme diacylglycerol O-acyltransferase synthesizes triacylglycerol from diacylglycerol and a fatty acyl-CoA.

Proteins:
Glycerol-3-phosphate acyltransferase 1, mitochondrial (GPAM, Q9HCL2); Glycerol-3-phosphate dehydrogenase [NAD(+)], cytoplasmic (GPD1, P21695); 1-acyl-sn-glycerol-3-phosphate acyltransferase alpha (AGPAT1, Q99943); Diacylglycerol O-acyltransferase 1 (DGAT1, O75907); Phosphatidate phosphatase LPIN1 (LPIN1, Q14693)

Metabolites:
Coenzyme A; DG(22:0/i-20:0/0:0); Dihydroxyacetone phosphate; Docosanoyl-CoA; Glycerol 3-phosphate; Hydrogen Ion; Isoeicosanoyl-CoA; Isopentadecanoyl-CoA; LPA(22:0/0:0); NAD; NADH; PA(22:0/i-20:0); Phosphate; TG(22:0/i-20:0/i-15:0); Water

Reactions:
1. NADH + Dihydroxyacetone phosphate + Hydrogen Ion => NAD + Glycerol 3-phosphate; catalysed by Glycerol-3-phosphate dehydrogenase [NAD(+)], cytoplasmic (GPD1)
2. Docosanoyl-CoA + Glycerol 3-phosphate => Coenzyme A + LPA(22:0/0:0); catalysed by Glycerol-3-phosphate acyltransferase 1, mitochondrial (GPAM)
3. Isoeicosanoyl-CoA + LPA(22:0/0:0) => Coenzyme A + PA(22:0/i-20:0); catalysed by 1-acyl-sn-glycerol-3-phosphate acyltransferase alpha (AGPAT1)
4. Water + PA(22:0/i-20:0) => DG(22:0/i-20:0/0:0) + Phosphate; catalysed by Phosphatidate phosphatase LPIN1 (LPIN1)
5. Isopentadecanoyl-CoA + DG(22:0/i-20:0/0:0) => Coenzyme A + TG(22:0/i-20:0/i-15:0); catalysed by Diacylglycerol O-acyltransferase 1 (DGAT1)

Linked pathways:
Glycolysis via Dihydroxyacetone phosphate

References:
PMID 18238778, PMID 21873652, PMID 16214399, PMID 8944226, PMID 24549054, PMID 7772607, PMID 14702039, PMID 17974005